Riboflavin metabolism in Secundilactobacillus similis DSM 23365 = JCM 2765
Subsystem of Lactobacillus similis DSM 23365 = JCM 2765 (Tjmoutinho/Lactobacillus), a genome-scale metabolic model of Secundilactobacillus similis DSM 23365 = JCM 2765. It holds 8 reactions and 6 genes.
The model file names no subsystems; reactions are grouped by the subsystem or pathway that their identifiers have in BiGG, VMH, KEGG or MetaCyc, so a group may be only a fragment of its pathway.

reaction | equation | compartment | EC | gene rule | PMID
D-ribulose 5-phosphate formate-lyase (L-3,4-dihydroxybutan-2-one 4-phosphate-forming) | D-Ribulose5-phosphate → Formate + H+ + 3-4-dihydroxy-2-butanone4-phosphate | cytosol | 4.1.99.12 | 1423804_._4_._peg_._522 and 1423804_._4_._peg_._522 | -
5-amino-6-(D-ribitylamino)uracil butanedionetransferase | 4--1-D-Ribitylamino-5-aminouracil + 3-4-dihydroxy-2-butanone4-phosphate ⇌ 2 H2O + Phosphate + H+ + 6-7-Dimethyl-8--1-D-ribityllumazine | cytosol | 2.5.1.78 | 1423804_._4_._peg_._521 | -
6,7-Dimethyl-8-(1-D-ribityl)lumazine:6,7-dimethyl-8-(1-D-ribityl)lumazine 2,3-butanediyltransferase | H+ + 2 6-7-Dimethyl-8--1-D-ribityllumazine → Riboflavin + 4--1-D-Ribitylamino-5-aminouracil | cytosol | 2.5.1.9 | 1423804_._4_._peg_._523 | -
ATP:riboflavin 5'-phosphotransferase | ATP + Riboflavin ⇌ ADP + FMN + H+ | cytosol | 2.7.1.26 | 1423804_._4_._peg_._3302 and 1423804_._4_._peg_._3302 | -
ATP:FMN adenylyltransferase | ATP + FMN → PPi + FAD | cytosol | 2.7.7.2 | 1423804_._4_._peg_._3302 and 1423804_._4_._peg_._3302 | -
GTP 7,8-8,9-dihydrolase (diphosphate-forming) | 3 H2O + GTP → PPi + Formate + 3 H+ + 2,5-Diamino-6-(5'-phosphoribosylamino)-4-pyrimidineone | cytosol | 3.5.4.25 | 1423804_._4_._peg_._522 | -
2,5-Diamino-6-hydroxy-4-(5-phosphoribosylamino)-pyrimidine 2-aminohydrolase | H2O + H+ + 2,5-Diamino-6-(5'-phosphoribosylamino)-4-pyrimidineone → NH3 + 5-Amino-6--5-phosphoribosylaminouracil | cytosol | 3.5.4.26 | (1423804_._4_._peg_._524 and 1423804_._4_._peg_._524) or 1423804_._4_._peg_._434 | -
5-amino-6-(5-phosphoribitylamino)uracil:NADP+ 1'-oxidoreductase | NADP + 5-Amino-6--5-phosphoribitylaminouracil ⇌ NADPH + H+ + 5-Amino-6--5-phosphoribosylaminouracil | cytosol | 1.1.1.193 | 1423804_._4_._peg_._524 or 1423804_._4_._peg_._524 | -